# Riboflavin metabolism - Sulfitobacter sp. OXR-159
KEGG pathway sulq00740
Organism: Sulfitobacter sp. OXR-159 (Prokaryotes > Bacteria > Alphaproteobacteria > Sulfitobacter)
Derived from the reference map by orthology, which does not show that the pathway is active here.
Only part of this genome's gene assignments is listed here.
Class: Metabolism > Metabolism of cofactors and vitamins

Reactions:
GTP => 2,5-Diamino-6-(5-phospho-D-ribosylamino)pyrimidin-4(3H)-one. GTP + 4 H2O <=> Formate + 2,5-Diamino-6-(5-phospho-D-ribosylamino)pyrimidin-4(3H)-one + 2 Orthophosphate (R00425, EC 3.5.4.25). Catalysed by 3,4-dihydroxy 2-butanone 4-phosphate synthase / GTP cyclohydrolase II: ribB (T8A63_12350).
D-Ribulose 5-phosphate => L-3,4-Dihydroxybutan-2-one 4-phosphate. D-Ribulose 5-phosphate <=> L-3,4-Dihydroxybutan-2-one 4-phosphate + Formate (R07281, EC 4.1.99.12). Catalysed by 3,4-dihydroxy 2-butanone 4-phosphate synthase / GTP cyclohydrolase II: ribB.
